Metabolic pathways - Gloeothece citriformis (part 5 of 7)
KEGG pathway cyc01100
Organism: Gloeothece citriformis (Prokaryotes > Bacteria > Cyanobacteriota > Gloeothece)
Derived from the reference map by orthology, which does not show that the pathway is active here.

[Further reactions]
* 3-Oxohexanoyl-CoA <=> Butanoyl-CoA + Acetyl-CoA. Acetyl-CoA + Butanoyl-CoA <=> CoA + 3-Oxohexanoyl-CoA (R01177, EC 2.3.1.9). Catalysed by acetyl-CoA C-acetyltransferase: PCC7424_0494.
* Acetoacetyl-CoA <=> Acetyl-CoA. 2 Acetyl-CoA <=> CoA + Acetoacetyl-CoA (R00238, EC 2.3.1.9). Catalysed by acetyl-CoA C-acetyltransferase: PCC7424_0494.
* trans,trans-Farnesyl diphosphate <=> Presqualene diphosphate. 2 trans,trans-Farnesyl diphosphate <=> Diphosphate + Presqualene diphosphate (R00702, EC 2.5.1.21). Catalysed by farnesyl-diphosphate farnesyltransferase: PCC7424_1894.
* Presqualene diphosphate <=> Squalene. Presqualene diphosphate + NADPH + H+ <=> Diphosphate + Squalene + NADP+ (R02872, EC 2.5.1.21). Catalysed by farnesyl-diphosphate farnesyltransferase: PCC7424_1894.
* Acetaldehyde <=> Acetyl-CoA. Acetaldehyde + CoA + NAD+ <=> Acetyl-CoA + NADH + H+ (R00228, EC 1.2.1.10). Catalysed by acetaldehyde dehydrogenase / alcohol dehydrogenase: PCC7424_3674.
* 2-Oxoglutarate + Acetyl-CoA <=> (R)-2-Hydroxybutane-1,2,4-tricarboxylate. Acetyl-CoA + H2O + 2-Oxoglutarate <=> (R)-2-Hydroxybutane-1,2,4-tricarboxylate + CoA (R00271, EC 2.3.3.14). Catalysed by homocitrate synthase: PCC7424_0947; homocitrate synthase NifV: PCC7424_2127.
* Acetoacetyl-CoA <=> (R)-3-Hydroxybutanoyl-CoA. (R)-3-Hydroxybutanoyl-CoA + NADP+ <=> Acetoacetyl-CoA + NADPH + H+ (R01977, EC 1.1.1.36). Catalysed by acetoacetyl-CoA reductase: PCC7424_0495.
* 2-Oxoglutarate <=> L-Glutamate. L-Glutamate + NADP+ + H2O <=> 2-Oxoglutarate + Ammonia + NADPH + H+ (R00248, EC 1.4.1.13, 1.4.1.4). Catalysed by glutamate dehydrogenase (NADP+): PCC7424_1597; glutamate synthase (NADPH) small chain: PCC7424_3656.
* trans-Anhydromevalonate 5-phosphate <=> Isopentenyl phosphate. trans-Anhydromevalonate 5-phosphate <=> Isopentenyl phosphate + CO2 (R12895, EC 4.1.1.126). Catalysed by flavin prenyltransferase: PCC7424_2039.
* (5S,6S)-6-Amino-5-hydroxycyclohexa-1,3-diene-1-carboxylate <=> (1R,6S)-6-Amino-5-oxocyclohex-2-ene-1-carboxylate (R09707, EC 5.3.3.17). Catalysed by trans-2,3-dihydro-3-hydroxyanthranilate isomerase: PCC7424_0708.
* Dolichyl phosphate D-mannose + [Protein]-L-serine <=> (Man)1 (Ser/Thr)1. Dolichyl phosphate D-mannose + [Protein]-L-serine <=> Dolichyl phosphate + G13027 (R07620, EC 2.4.1.109). Catalysed by dolichyl-phosphate-mannose-protein mannosyltransferase: PCC7424_1079.
* 5-Oxopentanoate <=> Glutarate. 5-Oxopentanoate + NAD+ + H2O <=> Glutarate + NADH + H+ (R02401, EC 1.2.1.20). Catalysed by succinate-semialdehyde dehydrogenase / glutarate-semialdehyde dehydrogenase: PCC7424_2737.
* UDP-N-acetyl-alpha-D-glucosamine <=> UDP-3-O-(3-hydroxytetradecanoyl)-N-acetylglucosamine. (3R)-3-Hydroxytetradecanoyl-[acyl-carrier protein] + UDP-N-acetyl-alpha-D-glucosamine <=> Acyl-carrier protein + UDP-3-O-(3-hydroxytetradecanoyl)-N-acetylglucosamine (R04567, EC 2.3.1.129). Catalysed by UDP-N-acetylglucosamine acyltransferase: PCC7424_5045.
* UDP-3-O-(3-hydroxytetradecanoyl)-N-acetylglucosamine <=> UDP-3-O-(3-hydroxytetradecanoyl)-D-glucosamine. UDP-3-O-(3-hydroxytetradecanoyl)-N-acetylglucosamine + H2O <=> UDP-3-O-(3-hydroxytetradecanoyl)-D-glucosamine + Acetate (R04587, EC 3.5.1.108). Catalysed by UDP-3-O-[3-hydroxymyristoyl] N-acetylglucosamine deacetylase: PCC7424_2607.
* UDP-3-O-(3-hydroxytetradecanoyl)-D-glucosamine <=> UDP-2,3-bis(3-hydroxytetradecanoyl)glucosamine. UDP-3-O-(3-hydroxytetradecanoyl)-D-glucosamine + (3R)-3-Hydroxytetradecanoyl-[acyl-carrier protein] <=> UDP-2,3-bis(3-hydroxytetradecanoyl)glucosamine + Acyl-carrier protein (R04550, EC 2.3.1.191). Catalysed by UDP-3-O-[3-hydroxymyristoyl] glucosamine N-acyltransferase: PCC7424_3493.
* UDP-2,3-bis(3-hydroxytetradecanoyl)glucosamine + Lipid X <=> Lipid A disaccharide. UDP-2,3-bis(3-hydroxytetradecanoyl)glucosamine + Lipid X <=> UDP + Lipid A disaccharide (R04606, EC 2.4.1.182). Catalysed by lipid-A-disaccharide synthase: PCC7424_5044.
* Uridine <=> alpha-D-Ribose 1-phosphate. Uridine + Orthophosphate <=> Uracil + alpha-D-Ribose 1-phosphate (R01876, EC 2.4.2.3). Catalysed by uridine phosphorylase: PCC7424_1216.
* Chorismate <=> 4-Hydroxybenzoate. 4-Hydroxybenzoate + Pyruvate <=> Chorismate (R01302, EC 4.1.3.40). Catalysed by chorismate lyase: PCC7424_0375.
* 4-Hydroxybenzoate + all-trans-Polyprenyl diphosphate <=> 4-Hydroxy-3-polyprenylbenzoate. all-trans-Polyprenyl diphosphate + 4-Hydroxybenzoate <=> 4-Hydroxy-3-polyprenylbenzoate + Diphosphate (R05000, EC 2.5.1.39). Catalysed by 4-hydroxybenzoate polyprenyltransferase: PCC7424_1159.
* 4-Hydroxy-3-polyprenylbenzoate <=> 2-Polyprenylphenol. 2-Polyprenylphenol + CO2 <=> 4-Hydroxy-3-polyprenylbenzoate (R04985, EC 4.1.1.98). Catalysed by 4-hydroxy-3-polyprenylbenzoate decarboxylase: PCC7424_0006; flavin prenyltransferase: PCC7424_2039.
* 2-Polyprenyl-6-methoxyphenol <=> 2-Methoxy-6-all-trans-polyprenyl-1,4-benzoquinol. 2-Polyprenyl-6-methoxyphenol + Oxygen <=> 2-Methoxy-6-all-trans-polyprenyl-1,4-benzoquinol + H2O (R12658, EC 1.14.13.-). Catalysed by 2-octaprenyl-6-methoxyphenol hydroxylase: PCC7424_0818.
* N-Succinyl-2-L-amino-6-oxoheptanedioate <=> N-Succinyl-LL-2,6-diaminoheptanedioate. N-Succinyl-LL-2,6-diaminoheptanedioate + 2-Oxoglutarate <=> N-Succinyl-2-L-amino-6-oxoheptanedioate + L-Glutamate (R04475, EC 2.6.1.17). Catalysed by acetylornithine/N-succinyldiaminopimelate aminotransferase: PCC7424_5154.
* Coproporphyrin III <=> Fe-coproporphyrin III. Fe-coproporphyrin III + 2 H+ <=> Coproporphyrin III + Fe2+ (R11329, EC 4.99.1.9). Catalysed by protoporphyrin/coproporphyrin ferrochelatase: PCC7424_0668, PCC7424_2167.
* L-Leucine <=> 4-Methyl-2-oxopentanoate. L-Leucine + 2-Oxoglutarate <=> 4-Methyl-2-oxopentanoate + L-Glutamate (R01090, EC 2.6.1.42). Catalysed by branched-chain amino acid aminotransferase: PCC7424_4800.
* Isopenicillin N <=> Penicillin N (R04147, EC 5.1.1.17). Catalysed by isopenicillin-N epimerase: PCC7424_2941.
* Coenzyme M 7-mercaptoheptanoylthreonine-phosphate heterodisulfide <=> Coenzyme B + Coenzyme M. Coenzyme B + Coenzyme M + 2 Oxidized ferredoxin <=> Coenzyme M 7-mercaptoheptanoylthreonine-phosphate heterodisulfide + 2 Reduced ferredoxin + 2 H+ (R11931, EC 1.8.7.3). Catalysed by heterodisulfide reductase subunit B2: PCC7424_1701; heterodisulfide reductase subunit C2: PCC7424_1700.
* Coenzyme M 7-mercaptoheptanoylthreonine-phosphate heterodisulfide <=> Coenzyme B + Coenzyme M. Coenzyme B + Coenzyme M + 2 Coenzyme F420 + 2 Reduced ferredoxin + 2 H+ <=> Coenzyme M 7-mercaptoheptanoylthreonine-phosphate heterodisulfide + 2 Reduced coenzyme F420 + 2 Oxidized ferredoxin (R11928, EC 1.8.98.4). Catalysed by heterodisulfide reductase subunit B2: PCC7424_1701; heterodisulfide reductase subunit C2: PCC7424_1700.
* Coenzyme M 7-mercaptoheptanoylthreonine-phosphate heterodisulfide <=> Coenzyme B + Coenzyme M. Coenzyme B + Coenzyme M + 2 Reduced ferredoxin + 2 H+ <=> Coenzyme M 7-mercaptoheptanoylthreonine-phosphate heterodisulfide + 2 Oxidized ferredoxin + 2 Hydrogen (R11943, EC 1.8.98.5). Catalysed by heterodisulfide reductase subunit B2: PCC7424_1701; heterodisulfide reductase subunit C2: PCC7424_1700.
* Coenzyme M 7-mercaptoheptanoylthreonine-phosphate heterodisulfide <=> Coenzyme B + Coenzyme M. Coenzyme B + Coenzyme M + 2 Reduced ferredoxin + 2 CO2 + 2 H+ <=> Coenzyme M 7-mercaptoheptanoylthreonine-phosphate heterodisulfide + 2 Oxidized ferredoxin + 2 Formate (R11944, EC 1.8.98.6). Catalysed by heterodisulfide reductase subunit B2: PCC7424_1701; heterodisulfide reductase subunit C2: PCC7424_1700.
* Anthraniloyl-CoA <=> 2-Methylquinolin-4-ol. Anthraniloyl-CoA + 2 Malonyl-CoA <=> 2-Methylquinolin-4-ol + 3 CO2 + 3 CoA (R12049, EC 2.3.1.-). Catalysed by acyl carrier protein: PCC7424_4067.
* Indoleglycerol phosphate <=> Indole. Indoleglycerol phosphate <=> Indole + D-Glyceraldehyde 3-phosphate (R02340, EC 4.2.1.20). Catalysed by tryptophan synthase alpha chain: PCC7424_2273, PCC7424_4745; tryptophan synthase beta chain: PCC7424_2272, PCC7424_3797.
* Nitrogen <=> Ammonia. 16 ATP + Nitrogen + 8 Reduced ferredoxin + 8 H+ + 16 H2O <=> 16 Orthophosphate + 16 ADP + 8 Oxidized ferredoxin + 2 Ammonia + Hydrogen (R05185, EC 1.18.6.1). Catalysed by nitrogenase molybdenum-iron protein alpha chain: PCC7424_2119; nitrogenase iron protein NifH: PCC7424_2120; nitrogenase molybdenum-iron protein beta chain: PCC7424_2118.
* Acetate <=> Acetyl-CoA. ATP + Acetate + CoA <=> AMP + Diphosphate + Acetyl-CoA (R00235, EC 6.2.1.1). Catalysed by acetyl-CoA synthetase: PCC7424_3203.
* 5,10-Methylenetetrahydrofolate <=> 5-Methyltetrahydrofolate. 5-Methyltetrahydrofolate + NAD+ <=> 5,10-Methylenetetrahydrofolate + NADH + H+ (R07168, EC 1.5.1.54). Catalysed by methylenetetrahydrofolate reductase (NADH): PCC7424_0350.
* 3-Amino-2-oxopropyl phosphate <=> Pyridoxine phosphate. 3-Amino-2-oxopropyl phosphate + 1-Deoxy-D-xylulose 5-phosphate <=> Pyridoxine phosphate + Orthophosphate + 2 H2O (R05838, EC 2.6.99.2). Catalysed by pyridoxine 5-phosphate synthase: PCC7424_1265.
* Pyridoxine phosphate <=> Pyridoxal phosphate. Pyridoxine phosphate + Oxygen <=> Hydrogen peroxide + Pyridoxal phosphate (R00278, EC 1.4.3.5). Catalysed by pyridoxamine 5'-phosphate oxidase: PCC7424_1509, PCC7424_1590.
* 2-Dehydro-3-deoxy-6-phospho-D-gluconate <=> D-Glyceraldehyde 3-phosphate + Pyruvate (R05605, EC 4.1.2.14). Catalysed by 2-dehydro-3-deoxyphosphogluconate aldolase / (4S)-4-hydroxy-2-oxoglutarate aldolase: PCC7424_1658.
* Thiamin monophosphate <=> Thiamine. Thiamin monophosphate + H2O <=> Thiamine + Orthophosphate (R02135, EC 3.1.3.100). Catalysed by ribosome biogenesis GTPase / thiamine phosphate phosphatase: PCC7424_0558.
* 2-trans,6-trans-Farnesal <=> Farnesoic acid. 2-trans,6-trans-Farnesal + NAD+ + H2O <=> Farnesoic acid + NADH + H+ (R08146, EC 1.2.1.3). Catalysed by aldehyde dehydrogenase (NAD+): PCC7424_0165, PCC7424_3759.
* 5-Amino-6-(1-D-ribitylamino)uracil <=> 5-Amino-5-(4-hydroxybenzyl)-6-(D-ribitylimino)-5,6-dihydrouracil. 5-Amino-6-(1-D-ribitylamino)uracil + L-Tyrosine + S-Adenosyl-L-methionine <=> 5-Amino-5-(4-hydroxybenzyl)-6-(D-ribitylimino)-5,6-dihydrouracil + Iminoglycine + L-Methionine + 5'-Deoxyadenosine (R12161, EC 2.5.1.147). Catalysed by 5-amino-6-(D-ribitylamino)uracil---L-tyrosine 4-hydroxyphenyl transferase: PCC7424_1434.
* 5-Amino-5-(4-hydroxybenzyl)-6-(D-ribitylimino)-5,6-dihydrouracil <=> 7,8-Didemethyl-8-hydroxy-5-deazariboflavin. 5-Amino-5-(4-hydroxybenzyl)-6-(D-ribitylimino)-5,6-dihydrouracil + S-Adenosyl-L-methionine <=> 7,8-Didemethyl-8-hydroxy-5-deazariboflavin + Ammonia + L-Methionine + 5'-Deoxyadenosine (R12162, EC 4.3.1.32). Catalysed by 7,8-didemethyl-8-hydroxy-5-deazariboflavin synthase: PCC7424_0367.
* 7,8-Diaminononanoate <=> Dethiobiotin. ATP + 7,8-Diaminononanoate + CO2 <=> ADP + Orthophosphate + Dethiobiotin (R03182, EC 6.3.3.3). Catalysed by dethiobiotin synthetase: PCC7424_4689.
* 7,8-Dihydroneopterin 3'-triphosphate <=> 6-Pyruvoyltetrahydropterin. 7,8-Dihydroneopterin 3'-triphosphate <=> 6-Pyruvoyltetrahydropterin + Triphosphate (R04286, EC 4.2.3.12). Catalysed by 6-pyruvoyltetrahydropterin/6-carboxytetrahydropterin synthase: PCC7424_1293, PCC7424_1504.
* (2R)-O-Phospho-3-sulfolactate <=> (2R)-3-Sulfolactate. (2R)-O-Phospho-3-sulfolactate + H2O <=> (2R)-3-Sulfolactate + Orthophosphate (R05789, EC 3.1.3.71). Catalysed by 2-phosphosulfolactate phosphatase: PCC7424_0040.
* (2R)-3-Sulfolactate <=> 3-Sulfopyruvate. (2R)-3-Sulfolactate + NAD+ <=> 3-Sulfopyruvate + NADH + H+ (R07136, EC 1.1.1.37). Catalysed by malate dehydrogenase: PCC7424_2178.
* 3-(4-Hydroxyphenyl)pyruvate <=> Homogentisate. 3-(4-Hydroxyphenyl)pyruvate + Oxygen <=> Homogentisate + CO2 (R02521, EC 1.13.11.27). Catalysed by 4-hydroxyphenylpyruvate dioxygenase: PCC7424_1807.
* Acetoacetate <=> (R)-3-Hydroxybutanoate. (R)-3-Hydroxybutanoate + NAD+ <=> Acetoacetate + NADH + H+ (R01361, EC 1.1.1.30). Catalysed by 3-hydroxybutyrate dehydrogenase: PCC7424_0442.
* Sarcosine <=> Glycine. Sarcosine + H2O + Oxygen <=> Glycine + Formaldehyde + Hydrogen peroxide (R00610, EC 1.5.3.1). Catalysed by sarcosine oxidase: PCC7424_5312.
* 3-Aminopropanal <=> beta-Alanine. 3-Aminopropanal + NAD+ + H2O <=> beta-Alanine + NADH + H+ (R00904, EC 1.2.1.3). Catalysed by aldehyde dehydrogenase (NAD+): PCC7424_0165, PCC7424_3759.
* L-Histidine <=> Hercynine. L-Histidine + 3 S-Adenosyl-L-methionine + H+ <=> Hercynine + 3 S-Adenosyl-L-homocysteine (R01169, EC 2.1.1.44). Catalysed by L-histidine Nalpha-methyltransferase: PCC7424_0149.
* Decaprenol phosphate + UDP-N-acetyl-D-glucosamine <=> GlcNAc-pyrophosphoryldecaprenol. UDP-N-acetyl-D-glucosamine + Decaprenol phosphate <=> UMP + GlcNAc-pyrophosphoryldecaprenol (R12075, EC 2.7.8.35). Catalysed by UDP-GlcNAc:undecaprenyl-phosphate/decaprenyl-phosphate GlcNAc-1-phosphate transferase: PCC7424_3472.
* 1D-myo-Inositol 3-phosphate <=> myo-Inositol. 1D-myo-Inositol 3-phosphate + H2O <=> myo-Inositol + Orthophosphate (R01187, EC 3.1.3.25). Catalysed by myo-inositol-1(or 4)-monophosphatase: PCC7424_0511, PCC7424_1552.
* N4-Acetylaminobutanal <=> 4-Acetamidobutanoate. N4-Acetylaminobutanal + NAD+ + H2O <=> 4-Acetamidobutanoate + NADH + H+ (R05050, EC 1.2.1.3). Catalysed by aldehyde dehydrogenase (NAD+): PCC7424_0165, PCC7424_3759.
* 2,5-Dioxopentanoate <=> 2-Oxoglutarate. 2,5-Dioxopentanoate + NADP+ + H2O <=> 2-Oxoglutarate + NADPH + H+ (R00264, EC 1.2.1.3). Catalysed by aldehyde dehydrogenase (NAD+): PCC7424_0165, PCC7424_3759.
* (S)-1-Pyrroline-5-carboxylate <=> L-Proline. L-Proline + NAD+ <=> (S)-1-Pyrroline-5-carboxylate + NADH + H+ (R01248, EC 1.5.1.2). Catalysed by pyrroline-5-carboxylate reductase: PCC7424_0548.
* D-glycero-alpha-D-manno-Heptose 1,7-bisphosphate <=> D-glycero-alpha-D-manno-Heptose 1-phosphate. D-glycero-alpha-D-manno-Heptose 1,7-bisphosphate + H2O <=> D-glycero-alpha-D-manno-Heptose 1-phosphate + Orthophosphate (R09771, EC 3.1.3.83). Catalysed by D-glycero-D-manno-heptose 1,7-bisphosphate phosphatase: PCC7424_2660.
* 1,6-Anhydro-N-acetyl-beta-muramate <=> N-Acetylmuramic acid 6-phosphate. ATP + 1,6-Anhydro-N-acetyl-beta-muramate + H2O <=> ADP + N-Acetylmuramic acid 6-phosphate (R12755, EC 2.7.1.170). Catalysed by anhydro-N-acetylmuramic acid kinase: PCC7424_1008.
* 3-Phospho-D-glycerate <=> 3-Phosphonooxypyruvate. 3-Phospho-D-glycerate + NAD+ <=> 3-Phosphonooxypyruvate + NADH + H+ (R01513, EC 1.1.1.95). Catalysed by D-3-phosphoglycerate dehydrogenase / 2-oxoglutarate reductase: PCC7424_4778.
* L-Arogenate <=> L-Tyrosine. L-Arogenate + NADP+ <=> L-Tyrosine + CO2 + NADPH + H+ (R00733, EC 1.3.1.78). Catalysed by arogenate dehydrogenase (NADP+): PCC7424_2019.
* alpha-D-Glucose 6-phosphate <=> D-Glucose 1-phosphate. D-Glucose 1-phosphate <=> alpha-D-Glucose 6-phosphate (R00959, EC 5.4.2.2). Catalysed by phosphoglucomutase: PCC7424_4132.
* Phosphatidate <=> CDP-diacylglycerol. CTP + Phosphatidate <=> Diphosphate + CDP-diacylglycerol (R01799, EC 2.7.7.41). Catalysed by phosphatidate cytidylyltransferase: PCC7424_3431.
* L-Arogenate <=> L-Phenylalanine. L-Arogenate <=> L-Phenylalanine + H2O + CO2 (R00691, EC 4.2.1.51). Catalysed by prephenate dehydratase: PCC7424_0046.
* gamma-L-Glutamyl-L-cysteine <=> Glutathione. ATP + gamma-L-Glutamyl-L-cysteine + Glycine <=> ADP + Orthophosphate + Glutathione (R00497, EC 6.3.2.3). Catalysed by glutathione synthase: PCC7424_3299.
* 2-Methyl-6-solanyl-1,4-benzoquinol <=> Plastoquinol-9. S-Adenosyl-L-methionine + 2-Methyl-6-solanyl-1,4-benzoquinol <=> S-Adenosyl-L-homocysteine + Plastoquinol-9 (R10709, EC 2.1.1.295). Catalysed by MPBQ/MSBQ methyltransferase: PCC7424_3824.
* UDP-N-acetyl-alpha-D-glucosamine <=> UDP-N-acetyl-D-mannosamine (R00420, EC 5.1.3.14). Catalysed by UDP-N-acetylglucosamine 2-epimerase (non-hydrolysing): PCC7424_3438.
* Hexadecanoic acid <=> Palmitoyl-CoA. ATP + Hexadecanoic acid + CoA <=> AMP + Palmitoyl-CoA + Diphosphate (R01280, EC 6.2.1.3). Catalysed by long-chain-fatty-acid---CoA ligase: PCC7424_0439.
* Ubiquinone + NADH + H+ => Ubiquinol + NAD+. Ubiquinone + NADH + H+ + 4 H+ <=> Ubiquinol + NAD+ + 4 H+ (R11945, EC 7.1.1.2). Catalysed by NAD(P)H-quinone oxidoreductase subunit 1: PCC7424_2529; NAD(P)H-quinone oxidoreductase subunit 2: PCC7424_2025; NAD(P)H-quinone oxidoreductase subunit 3: PCC7424_3753; NAD(P)H-quinone oxidoreductase subunit 4: PCC7424_1099, PCC7424_1375, PCC7424_1540, PCC7424_1886, PCC7424_4656; NAD(P)H-quinone oxidoreductase subunit 4L: PCC7424_2526; NAD(P)H-quinone oxidoreductase subunit 5: PCC7424_1097, PCC7424_1374, PCC7424_1535; NAD(P)H-quinone oxidoreductase subunit 6: PCC7424_2527; NAD(P)H-quinone oxidoreductase subunit H: PCC7424_0352; NAD(P)H-quinone oxidoreductase subunit I: PCC7424_2528; NAD(P)H-quinone oxidoreductase subunit J: PCC7424_3755; NAD(P)H-quinone oxidoreductase subunit K: PCC7424_3754; NAD(P)H-quinone oxidoreductase subunit L: PCC7424_4747; NAD(P)H-quinone oxidoreductase subunit M: PCC7424_3477; NAD(P)H-quinone oxidoreductase subunit N: PCC7424_4906; bidirectional [NiFe] hydrogenase diaphorase subunit: PCC7424_4167; bidirectional [NiFe] hydrogenase diaphorase subunit: PCC7424_4166; bidirectional [NiFe] hydrogenase diaphorase subunit: PCC7424_4164.
* D-Ribose 5-phosphate <=> 5-Phospho-alpha-D-ribose 1-diphosphate. ATP + D-Ribose 5-phosphate <=> AMP + 5-Phospho-alpha-D-ribose 1-diphosphate (R01049, EC 2.7.6.1). Catalysed by ribose-phosphate pyrophosphokinase: PCC7424_4690.
* Plastoquinol + Oxidized plastocyanin => Plastoquinone + Reduced plastocyanin. Plastoquinol + 2 Oxidized plastocyanin + 2 H+ <=> Plastoquinone + 2 Reduced plastocyanin + 4 H+ (R03817, EC 7.1.1.6). Catalysed by cytochrome b6-f complex iron-sulfur subunit: PCC7424_1693, PCC7424_3950, PCC7424_4636.
* Plastoquinone + H2O => Plastoquinol + Oxygen. 2 H2O + 2 Plastoquinone + 4 hn <=> Oxygen + 2 Plastoquinol (R09503, EC 1.10.3.9). Catalysed by photosystem II P680 reaction center D1 protein: PCC7424_0169, PCC7424_1049, PCC7424_1564, PCC7424_1706, PCC7424_2293; photosystem II P680 reaction center D2 protein: PCC7424_0579, PCC7424_2974.
* Reduced plastocyanin + Oxidized ferredoxin => Oxidized plastocyanin + Reduced ferredoxin. Reduced plastocyanin + Oxidized ferredoxin + hn <=> Oxidized plastocyanin + Reduced ferredoxin (R09542, EC 1.97.1.12). Catalysed by photosystem I P700 chlorophyll a apoprotein A1: PCC7424_0403; photosystem I P700 chlorophyll a apoprotein A2: PCC7424_0399, PCC7424_0402; photosystem I iron-sulfur center: PCC7424_4980.
* 2-Oxoadipate <=> Glutaryl-CoA. 2-Oxoadipate + CoA + NAD+ <=> Glutaryl-CoA + CO2 + NADH + H+ (R01933, EC 1.2.1.-). Catalysed by dihydrolipoyl dehydrogenase: PCC7424_0247.
* Malonyl-[acyl-carrier protein] + Hexadecanoyl-[acp] <=> 3-Oxostearoyl-[acp]. Hexadecanoyl-[acp] + Malonyl-[acyl-carrier protein] <=> 3-Oxostearoyl-[acp] + Acyl-carrier protein + CO2 (R07762, EC 2.3.1.179). Catalysed by 3-oxoacyl-[acyl-carrier-protein] synthase II: PCC7424_0582, PCC7424_4066.
* 3-Oxostearoyl-[acp] <=> (3R)-3-Hydroxyoctadecanoyl-[acyl-carrier protein]. 3-Oxostearoyl-[acp] + NADPH + H+ <=> (3R)-3-Hydroxyoctadecanoyl-[acyl-carrier protein] + NADP+ (R07763, EC 1.1.1.100). Catalysed by 3-oxoacyl-[acyl-carrier protein] reductase: PCC7424_2848.
* (3R)-3-Hydroxyoctadecanoyl-[acyl-carrier protein] <=> (2E)-Octadecenoyl-[acp]. (3R)-3-Hydroxyoctadecanoyl-[acyl-carrier protein] <=> (2E)-Octadecenoyl-[acp] + H2O (R07764, EC 2.3.1.-, 4.2.1.-). Catalysed by 3-hydroxyacyl-[acyl-carrier-protein] dehydratase: PCC7424_2606.
* (2E)-Octadecenoyl-[acp] <=> Octadecanoyl-[acyl-carrier protein]. (2E)-Octadecenoyl-[acp] + NADH + H+ <=> Octadecanoyl-[acyl-carrier protein] + NAD+ (R07765, EC 1.3.1.9). Catalysed by enoyl-[acyl-carrier protein] reductase I: PCC7424_0373.
* Retinol <=> Retinal. Retinol + NAD+ <=> Retinal + NADH + H+ (R02124, EC 1.1.1.1). Catalysed by S-(hydroxymethyl)glutathione dehydrogenase / alcohol dehydrogenase: PCC7424_3972; alcohol dehydrogenase, propanol-preferring: PCC7424_5710.
* beta-Carotene <=> Echinenone (R12179). Catalysed by beta-carotene ketolase (CrtO type): PCC7424_0735, PCC7424_3650.
* Echinenone <=> Canthaxanthin (R12180). Catalysed by beta-carotene ketolase (CrtO type): PCC7424_0735, PCC7424_3650.
* CoA <=> Acyl-carrier protein. CoA + Apo-[acyl-carrier protein] <=> Adenosine 3',5'-bisphosphate + Acyl-carrier protein (R01625, EC 2.7.8.-). Catalysed by 4'-phosphopantetheinyl transferase: PCC7424_5313.
* Acyl-carrier protein <=> Pantetheine 4'-phosphate. Acyl-carrier protein + H2O <=> Pantetheine 4'-phosphate + Apo-[acyl-carrier protein] (R01623, EC 3.1.4.14). Catalysed by acyl carrier protein phosphodiesterase: PCC7424_1921.
* Acetoacetyl-CoA <=> Acetoacetate. ATP + Acetoacetate + CoA <=> AMP + Diphosphate + Acetoacetyl-CoA (R01357, EC 6.2.1.16). Catalysed by acetoacetyl-CoA synthetase: PCC7424_4886.
* (R)-3-Hydroxybutanoyl-CoA <=> Poly-beta-hydroxybutyrate. n (R)-3-Hydroxybutanoyl-CoA <=> Poly-beta-hydroxybutyrate + n CoA (R04254, EC 2.3.1.304). Catalysed by poly[(R)-3-hydroxyalkanoate] polymerase subunit PhaC: PCC7424_0497; poly[(R)-3-hydroxyalkanoate] polymerase subunit PhaE: PCC7424_0496.
* 3-Oxopropanoate <=> beta-Alanine. beta-Alanine + 2-Oxoglutarate <=> 3-Oxopropanoate + L-Glutamate (R00908, EC 2.6.1.19). Catalysed by 4-aminobutyrate aminotransferase: PCC7424_4452.
* Propanoyl-CoA <=> Propanoyl phosphate. Propanoyl-CoA + Orthophosphate <=> Propanoyl phosphate + CoA (R00921, EC 2.3.1.8). Catalysed by phosphate acetyltransferase: PCC7424_4809.
* 2,5-Dichloro-4-oxohex-2-enedioate <=> 2,5-Dichloro-carboxymethylenebut-2-en-4-olide. 2,5-Dichloro-carboxymethylenebut-2-en-4-olide + H2O <=> 2,5-Dichloro-4-oxohex-2-enedioate (R06835, EC 3.1.1.45). Catalysed by carboxymethylenebutenolidase: PCC7424_1212, PCC7424_1279, PCC7424_4626.
* L-Glutamate <=> L-Glutamine. L-Glutamine + H2O <=> L-Glutamate + Ammonia (R00256, EC 3.5.1.2, 6.3.5.5). Catalysed by glutaminase: PCC7424_0451, PCC7424_1640; carbamoyl-phosphate synthase large subunit: PCC7424_5230; carbamoyl-phosphate synthase small subunit: PCC7424_3196; phosphoribosylformylglycinamidine synthase subunit PurQ / glutaminase: PCC7424_2250.
* L-Glutamate <=> D-Glutamate (R00260, EC 5.1.1.3). Catalysed by glutamate racemase: PCC7424_1797.
* 2-Oxoglutarate <=> L-Glutamate. 2 L-Glutamate + NADP+ <=> L-Glutamine + 2-Oxoglutarate + NADPH + H+ (R00114, EC 1.4.1.13). Catalysed by glutamate synthase (NADPH) small chain: PCC7424_3656.
* L-Glutamate <=> (S)-1-Pyrroline-5-carboxylate. (S)-1-Pyrroline-5-carboxylate + NAD+ + 2 H2O <=> L-Glutamate + NADH + H+ (R00707, EC 1.2.1.88). Catalysed by RHH-type transcriptional regulator, proline utilization regulon repressor / proline dehydrogenase / delta 1-pyrroline-5-carboxylate dehydrogenase: PCC7424_1002.
* (4R)-4-Hydroxy-2-oxoglutarate <=> L-erythro-4-Hydroxyglutamate. L-erythro-4-Hydroxyglutamate + 2-Oxoglutarate <=> (4R)-4-Hydroxy-2-oxoglutarate + L-Glutamate (R05052, EC 2.6.1.1). Catalysed by aspartate aminotransferase: PCC7424_4784.
* L-erythro-4-Hydroxyglutamate <=> L-1-Pyrroline-3-hydroxy-5-carboxylate. L-1-Pyrroline-3-hydroxy-5-carboxylate + NAD+ + 2 H2O <=> L-erythro-4-Hydroxyglutamate + NADH + H+ (R04444, EC 1.2.1.88). Catalysed by RHH-type transcriptional regulator, proline utilization regulon repressor / proline dehydrogenase / delta 1-pyrroline-5-carboxylate dehydrogenase: PCC7424_1002.
* L-erythro-4-Hydroxyglutamate <=> L-1-Pyrroline-3-hydroxy-5-carboxylate. L-1-Pyrroline-3-hydroxy-5-carboxylate + NADP+ + 2 H2O <=> L-erythro-4-Hydroxyglutamate + NADPH + H+ (R04445, EC 1.2.1.88). Catalysed by RHH-type transcriptional regulator, proline utilization regulon repressor / proline dehydrogenase / delta 1-pyrroline-5-carboxylate dehydrogenase: PCC7424_1002.
* L-erythro-4-Hydroxyglutamate <=> L-4-Hydroxyglutamate semialdehyde. L-erythro-4-Hydroxyglutamate + NADH + H+ <=> L-4-Hydroxyglutamate semialdehyde + NAD+ + H2O (R05051, EC 1.2.1.88). Catalysed by RHH-type transcriptional regulator, proline utilization regulon repressor / proline dehydrogenase / delta 1-pyrroline-5-carboxylate dehydrogenase: PCC7424_1002.
* Glyoxylate <=> Glycolate. Glycolate + Acceptor <=> Glyoxylate + Reduced acceptor (R00476, EC 1.1.99.14). Catalysed by glycolate dehydrogenase FAD-linked subunit: PCC7424_3186; glycolate dehydrogenase FAD-binding subunit: PCC7424_5351; glycolate dehydrogenase iron-sulfur subunit: PCC7424_5350.
* L-Serine + Glyoxylate <=> Glycine + Hydroxypyruvate. L-Serine + Pyruvate <=> Hydroxypyruvate + L-Alanine (R00585, EC 2.6.1.51). Catalysed by alanine-glyoxylate transaminase / serine-glyoxylate transaminase / serine-pyruvate transaminase: PCC7424_5094.
* Ammonia <=> Hydroxylamine. Ammonia + NAD+ + H2O <=> Hydroxylamine + NADH + H+ (R00143, EC 1.7.99.1). Catalysed by hydroxylamine reductase: PCC7424_4165.
* L-Aspartate <=> N-Acetyl-L-aspartate. N-Acetyl-L-aspartate + H2O <=> Acetate + L-Aspartate (R00488, EC 3.5.1.15). Catalysed by aspartoacylase: PCC7424_3769.
* Acetate <=> Acetyl adenylate. ATP + Acetate <=> Diphosphate + Acetyl adenylate (R00316, EC 6.2.1.1). Catalysed by acetyl-CoA synthetase: PCC7424_3203.
* Acetyl adenylate <=> Acetyl-CoA. Acetyl adenylate + CoA <=> AMP + Acetyl-CoA (R00236, EC 6.2.1.1). Catalysed by acetyl-CoA synthetase: PCC7424_3203.
* Acetaldehyde <=> Acetate. Acetaldehyde + NAD+ + H2O <=> Acetate + NADH + H+ (R00710, EC 1.2.1.3). Catalysed by aldehyde dehydrogenase (NAD+): PCC7424_0165, PCC7424_3759.
* Acetyl phosphate <=> Acetate. Acetyl phosphate + H2O <=> Acetate + Orthophosphate (R00317, EC 3.6.1.7). Catalysed by acylphosphatase: PCC7424_4069.
* Pyruvate <=> Acetyl-CoA. Acetyl-CoA + Formate <=> CoA + Pyruvate (R00212, EC 2.3.1.54). Catalysed by formate C-acetyltransferase: PCC7424_2838.
* Pyruvate <=> (S)-Lactate. (S)-Lactate + NAD+ <=> Pyruvate + NADH + H+ (R00703, EC 1.1.1.27). Catalysed by L-lactate dehydrogenase: PCC7424_3778.
* L-Cysteate <=> 3-Sulfopyruvate. L-Cysteate + 2-Oxoglutarate <=> 3-Sulfopyruvate + L-Glutamate (R02433, EC 2.6.1.1). Catalysed by aspartate aminotransferase: PCC7424_4784.
* D-Alanine <=> D-Alanyl-D-alanine. ATP + 2 D-Alanine <=> ADP + Orthophosphate + D-Alanyl-D-alanine (R01150, EC 6.3.2.4). Catalysed by D-alanine-D-alanine ligase: PCC7424_0104.
* Pyruvate <=> Mercaptopyruvate. Mercaptopyruvate + Thioredoxin <=> Hydrogen sulfide + Pyruvate + Thioredoxin disulfide (R03105, EC 2.8.1.2). Catalysed by thiosulfate/3-mercaptopyruvate sulfurtransferase: PCC7424_3646.
* 3-Sulfinylpyruvate <=> 3-Sulfino-L-alanine. 3-Sulfino-L-alanine + 2-Oxoglutarate <=> 3-Sulfinylpyruvate + L-Glutamate (R02619, EC 2.6.1.1). Catalysed by aspartate aminotransferase: PCC7424_4784.
* L-Cysteine + [Enzyme]-cysteine <=> [Enzyme]-S-sulfanylcysteine. [Enzyme]-cysteine + L-Cysteine <=> [Enzyme]-S-sulfanylcysteine + L-Alanine (R07460, EC 2.8.1.7). Catalysed by cysteine desulfurase: PCC7424_0041, PCC7424_2122, PCC7424_2295.
* Mercaptopyruvate <=> L-Cysteine. L-Cysteine + 2-Oxoglutarate <=> Mercaptopyruvate + Glutamate (R00896, EC 2.6.1.1). Catalysed by aspartate aminotransferase: PCC7424_4784.
* Phosphoenolpyruvate <=> Pyruvate. Nucleoside triphosphate + Pyruvate <=> NDP + Phosphoenolpyruvate (R02320, EC 2.7.1.40). Catalysed by pyruvate kinase: PCC7424_2354, PCC7424_3440.
* Oxaloacetate <=> L-Aspartate. L-Aspartate + H2O + Oxygen <=> Oxaloacetate + Ammonia + Hydrogen peroxide (R00357, EC 1.4.3.16). Catalysed by L-aspartate oxidase: PCC7424_0392.
* 2-Oxoglutarate <=> Succinyl-CoA. 2-Oxoglutarate + CoA + NAD+ <=> Succinyl-CoA + CO2 + NADH + H+ (R08549, EC 1.2.1.105). Catalysed by dihydrolipoyl dehydrogenase: PCC7424_0247.
* D-Glutamate <=> D-Glutamine. D-Glutamine + H2O <=> D-Glutamate + Ammonia (R01579, EC 3.5.1.2). Catalysed by glutaminase: PCC7424_0451, PCC7424_1640; phosphoribosylformylglycinamidine synthase subunit PurQ / glutaminase: PCC7424_2250.
* trans,trans-Farnesyl diphosphate <=> Squalene. 2 trans,trans-Farnesyl diphosphate + NADPH + H+ <=> Squalene + 2 Diphosphate + NADP+ (R06223, EC 2.5.1.21). Catalysed by farnesyl-diphosphate farnesyltransferase: PCC7424_1894.
* (S)-Methylmalonate semialdehyde <=> Methylmalonate. (S)-Methylmalonate semialdehyde + NAD+ + H2O <=> Methylmalonate + NADH + H+ (R03869, EC 1.2.1.3). Catalysed by aldehyde dehydrogenase (NAD+): PCC7424_0165, PCC7424_3759.
* Phenylpyruvate <=> 2-Hydroxyphenylacetate. Phenylpyruvate + Oxygen <=> 2-Hydroxyphenylacetate + CO2 (R01372, EC 1.13.11.27). Catalysed by 4-hydroxyphenylpyruvate dioxygenase: PCC7424_1807.
* Phenylpyruvate <=> 2-Hydroxy-3-phenylpropenoate (R01378, EC 5.3.2.1). Catalysed by phenylpyruvate tautomerase: PCC7424_3169.
* 3-(4-Hydroxyphenyl)pyruvate <=> 2-Hydroxy-3-(4-hydroxyphenyl)propenoate (R03342, EC 5.3.2.1). Catalysed by phenylpyruvate tautomerase: PCC7424_3169.
* Mandelonitrile <=> Prunasin. Prunasin + H2O <=> Mandelonitrile + D-Glucose (R02558, EC 3.2.1.21). Catalysed by beta-glucosidase: PCC7424_1868.
* Prunasin <=> Amygdalin. Prunasin + D-Glucose <=> Amygdalin + H2O (R02985, EC 3.2.1.21). Catalysed by beta-glucosidase: PCC7424_1868.
* Quercetin <=> Isoquercitrin. Isoquercitrin + H2O <=> Quercetin + beta-D-Glucose (R13065, EC 3.2.1.21). Catalysed by beta-glucosidase: PCC7424_1868.
* Itaconate <=> Itaconyl-CoA. ATP + Itaconate + CoA <=> ADP + Orthophosphate + Itaconyl-CoA (R02404, EC 6.2.1.5). Catalysed by succinyl-CoA synthetase alpha subunit: PCC7424_0299; succinyl-CoA synthetase beta subunit: PCC7424_0300.
* D-Fructose 6-phosphate <=> D-Fructose 1,6-bisphosphate. Diphosphate + D-Fructose 6-phosphate <=> Orthophosphate + D-Fructose 1,6-bisphosphate (R00764, EC 2.7.1.90). Catalysed by ATP-dependent phosphofructokinase / diphosphate-dependent phosphofructokinase: PCC7424_1263, PCC7424_2934.
* D-Ribulose 5-phosphate <=> D-Ribulose. ATP + D-Ribulose <=> ADP + D-Ribulose 5-phosphate (R01526, EC 2.7.1.47). Catalysed by D-ribulokinase: PCC7424_5151.
* GTP <=> Guanosine 3'-diphosphate 5'-triphosphate. ATP + GTP <=> AMP + Guanosine 3'-diphosphate 5'-triphosphate (R00429, EC 2.7.6.5). Catalysed by GTP diphosphokinase / guanosine-3',5'-bis(diphosphate) 3'-diphosphatase: PCC7424_4829.
